23_shewanella_colwelliana_gca_001735525 (hariszaf/metabolic_toy_model): Fatty Acid Degradation
Organism: an organism or community that the file does not name
12 reactions and 14 genes.
The model file names no subsystems; reactions are grouped by the subsystem or pathway that their identifiers have in BiGG, VMH, KEGG or MetaCyc, so a group may be only a fragment of its pathway.

- FAD + H+ + Octanoyl-CoA <=> FADH2 + (2E)-Octenoyl-CoA in the cytosol. Octanoyl-CoA:oxygen 2-oxidoreductase (EC 1.3.3.6, 1.3.99.-, 1.3.99.13), encoded by ENSB:iiDlNiVC-bcFxFf or ENSB:Dpyv21JzpgSKccj or ENSB:QHYmSReqg9dblal or ENSB:07X3k3oFfOdx04X.
- NAD + (S)-3-Hydroxybutyryl-CoA <=> NADH + H+ + Acetoacetyl-CoA in the cytosol. (S)-3-Hydroxybutanoyl-CoA:NAD+ oxidoreductase (EC 1.1.1.211, 1.1.1.35), encoded by ENSB:hZPUQnIKNmy8PcX or ENSB:JoNxtqFetIiQ4CG or ENSB:B5rKP-BsdWb447X or ENSB:iabhzyHTdt323FA or ENSB:B5rKP-BsdWb447X or ENSB:iabhzyHTdt323FA.
- 2 Acetyl-CoA <=> CoA + Acetoacetyl-CoA in the cytosol. Acetyl-CoA:acetyl-CoA C-acetyltransferase (EC 2.3.1.9), encoded by ENSB:EOXYzEn_9fas8oV or ENSB:XYilUZ2Wxrtq5oI or ENSB:LaWWdf5hq7mnIiN.
- FAD + H+ + Lauroyl-CoA <=> FADH2 + (2E)-Dodecenoyl-CoA in the cytosol. Lauroyl-CoA:(acceptor) 2,3-oxidoreductase (EC 1.3.3.6, 1.3.99.-, 1.3.99.13), encoded by ENSB:Dpyv21JzpgSKccj or ENSB:QHYmSReqg9dblal or ENSB:07X3k3oFfOdx04X.
- FAD + H+ + Decanoyl-CoA <=> FADH2 + (2E)-Decenoyl-CoA in the cytosol. Decanoyl-CoA:(acceptor) 2,3-oxidoreductase (EC 1.3.3.6, 1.3.99.-, 1.3.99.13), encoded by ENSB:iiDlNiVC-bcFxFf or ENSB:Dpyv21JzpgSKccj or ENSB:QHYmSReqg9dblal or ENSB:07X3k3oFfOdx04X.
- FAD + H+ + Glutaryl-CoA => CO2 + Crotonyl-CoA + FADH2 in the cytosol. Glutaryl-CoA:(acceptor) 2,3-oxidoreductase (decarboxylating) (EC 1.3.99.7), encoded by ENSB:45B1MoJDK2iQpo- or ENSB:Dpyv21JzpgSKccj or ENSB:QHYmSReqg9dblal or ENSB:07X3k3oFfOdx04X.
- Crotonyl-CoA + FADH2 => FAD + H+ + Butyryl-CoA in the cytosol. Butanoyl-CoA:oxygen 2-oxidoreductase (EC 1.3.3.6, 1.3.8.1, 1.3.99.-), encoded by ENSB:jbo0v6-RNNOaW1p or ENSB:Dpyv21JzpgSKccj or ENSB:QHYmSReqg9dblal or ENSB:07X3k3oFfOdx04X.
- (S)-3-Hydroxybutyryl-CoA <=> H2O + Crotonyl-CoA in the cytosol. (S)-3-Hydroxybutanoyl-CoA hydro-lyase (EC 4.2.1.-, 4.2.1.17, 4.2.1.55), encoded by ENSB:hZPUQnIKNmy8PcX or ENSB:JoNxtqFetIiQ4CG or ENSB:B5rKP-BsdWb447X or ENSB:iabhzyHTdt323FA or ENSB:sUh-H-dLRZFS6MZ.
- FAD + H+ + Myristoyl-CoA <=> FADH2 + (2E)-Tetradecenoyl-CoA in the cytosol. Tetradecanoyl-CoA:(acceptor) 2,3-oxidoreductase (EC 1.3.3.6, 1.3.99.-, 1.3.99.13), encoded by ENSB:Dpyv21JzpgSKccj or ENSB:QHYmSReqg9dblal or ENSB:07X3k3oFfOdx04X or ENSB:iiDlNiVC-bcFxFf.
- (S)-3-Hydroxybutyryl-CoA <=> (R)-3-Hydroxybutanoyl-CoA in the cytosol. (S)-3-Hydroxybutanoyl-CoA 3-epimerase (EC 5.1.2.3), encoded by ENSB:B5rKP-BsdWb447X or ENSB:iabhzyHTdt323FA.
- FAD + H+ + Palmitoyl-CoA <=> FADH2 + (2E)-Hexadecenoyl-CoA in the cytosol. Palmitoyl-CoA:oxygen 2-oxidoreductase (EC 1.3.3.6, 1.3.8.9, 1.3.99.-), encoded by ENSB:iiDlNiVC-bcFxFf or ENSB:Dpyv21JzpgSKccj or ENSB:QHYmSReqg9dblal or ENSB:07X3k3oFfOdx04X.
- FAD + H+ + Hexanoyl-CoA <=> FADH2 + (2E)-Hexenoyl-CoA in the cytosol. Hexanoyl-CoA:(acceptor) 2,3-oxidoreductase (EC 1.3.3.6, 1.3.8.1, 1.3.99.-), encoded by ENSB:jbo0v6-RNNOaW1p or ENSB:Dpyv21JzpgSKccj or ENSB:QHYmSReqg9dblal or ENSB:07X3k3oFfOdx04X or ENSB:iiDlNiVC-bcFxFf.

Genes: ENSB:iiDlNiVC-bcFxFf, ENSB:Dpyv21JzpgSKccj, ENSB:QHYmSReqg9dblal, ENSB:07X3k3oFfOdx04X, ENSB:hZPUQnIKNmy8PcX, ENSB:JoNxtqFetIiQ4CG, ENSB:B5rKP-BsdWb447X, ENSB:iabhzyHTdt323FA, ENSB:EOXYzEn_9fas8oV, ENSB:XYilUZ2Wxrtq5oI, ENSB:LaWWdf5hq7mnIiN, ENSB:45B1MoJDK2iQpo-, ENSB:jbo0v6-RNNOaW1p, ENSB:sUh-H-dLRZFS6MZ